One subsystem of 218496.4 (emmamglass/ProbioticsAndWomensHealth), a genome-scale metabolic model of Tropheryma whipplei TW08/27: 12 reactions and 10 genes.
The model file names no subsystems; reactions are grouped by the subsystem or pathway that their identifiers have in BiGG, VMH, KEGG or MetaCyc, so a group may be only a fragment of its pathway.
Identifiers like tws:TW099 are KEGG genes, often of other species, which seem to stand in for this genome's matching genes.

reaction | equation | compartment | EC | gene rule | PMID
1-Deoxy-D-xylulose-5-phosphate isomeroreductase | 2-C-methyl-D-erythritol4-phosphate + NADP <-> 1-deoxy-D-xylulose5-phosphate + NADPH + H+ | cytosol | 1.1.1.267 | tws:TW099 | -
Cdp-Me Kinase | 4--cytidine5-diphospho-2-C-methyl-D-erythritol + ATP <-> 2-phospho-4--cytidine5-diphospho-2-C-methyl-D-erythritol + ADP + H+ | cytosol | 2.7.1.148 | twh:TWT_605 | -
(E)-4-hydroxy-3-methylbut-2-en-1-yl-diphosphate:oxidized ferredoxin | 2-C-methyl-D-erythritol2-4-cyclodiphosphate + 2 H+ + 2 Reducedferredoxin <-> H2O + 1-Hydroxy-2-methyl-2-butenyl 4-diphosphate + 2 Oxidizedferredoxin | cytosol | 1.17.7.1 | twh:TWT_186 | -
(E)-4-hydroxy-3-methylbut-2-en-1-yl diphosphate reductase | 1-Hydroxy-2-methyl-2-butenyl 4-diphosphate + NADH + H+ -> DMAPP + H2O + NAD | cytosol | 1.17.1.2 | tws:TW664 or tfr:BR63_04245 | -
(2E,6E)-farnesyl diphosphate synthetase | Isopentenyldiphosphate + DMAPP -> PPi + H+ + Geranyldiphosphate | cytosol | 2.5.1.1 | tws:TW554 | -
Z-farnesyl diphosphate synthase | Isopentenyldiphosphate + Geranyldiphosphate -> (2Z,6E)-Farnesyl diphosphate + PPi + H+ | cytosol | 2.5.1.68 | tws:TW440 | -
(2E,6E)-farnesyl diphosphate synthase | Isopentenyldiphosphate + Geranyldiphosphate -> PPi + H+ + Farnesyldiphosphate | cytosol | 2.5.1.10 | tws:TW554 | -
Trans,Trans-Farnesyl-Diphosphate:Isopentenyl-Diphosphate Farnesyltranstransferase | Isopentenyldiphosphate + Farnesyldiphosphate -> Geranylgeranyl diphosphate + PPi + H+ | cytosol | 2.5.1.29 | tws:TW554 | -
Heppp Synthase | 4 Isopentenyldiphosphate + Farnesyldiphosphate -> all-trans-Heptaprenyl diphosphate + 4 PPi + 4 H+ | cytosol | 2.5.1.30 | tws:TW064 | -
(E)-4-hydroxy-3-methylbut-2-en-1-yl diphosphate reductase | NADPH + H+ + 1-Hydroxy-2-methyl-2-butenyl 4-diphosphate -> H2O + NADP + Isopentenyldiphosphate | cytosol | 1.17.1.2 | tws:TW664 or tfr:BR63_04245 | -
Di-Trans,Poly-Cis-Decaprenyl-Diphosphate:Isopentenyl-Diphosphate | trans,trans,cis-Geranylgeranyl diphosphate + 7 Isopentenyldiphosphate -> Bactoprenyl diphosphate + 7 PPi + 7 H+ | cytosol | 2.5.1.31 | twh:TWT_286 | -
2-C-methyl-D-erythritol 2,4-cyclodiphosphate synthase | CMP + 2-C-methyl-D-erythritol2-4-cyclodiphosphate -> 2-phospho-4--cytidine5-diphospho-2-C-methyl-D-erythritol | cytosol | 4.6.1.12 | twh:TWT_348 | -

Subsystem: Terpenoid backbone biosynthesis